Pathway: Biosynthesis of secondary metabolites - Cobetia sp. D5 (part 2 of 2)
KEGG pathway cobd01110
Organism: Cobetia sp. D5 (Prokaryotes > Bacteria > other Gammaproteobacteria > Cobetia)
The steps and any description are KEGG's general ones. This genome's genes are matched to them by orthology.
Only part of this genome's gene assignments is listed here.

[Further reactions]
- L-Methionine <=> S-Adenosyl-L-methionine. Orthophosphate + Diphosphate + S-Adenosyl-L-methionine <=> ATP + L-Methionine + H2O (R00177, EC 2.5.1.6). Catalysed by S-adenosylmethionine synthetase: metK (U0O11_17055).
- O-Phospho-L-homoserine <=> L-Threonine. O-Phospho-L-homoserine + H2O <=> L-Threonine + Orthophosphate (R01466, EC 4.2.3.1). Catalysed by threonine synthase: thrC (U0O11_16070).
- Chorismate <=> Prephenate (R01715, EC 5.4.99.5). Catalysed by chorismate mutase / prephenate dehydratase: pheA (U0O11_13535).
- Prephenate <=> Phenylpyruvate. Prephenate <=> Phenylpyruvate + H2O + CO2 (R01373, EC 4.2.1.51). Catalysed by chorismate mutase / prephenate dehydratase: pheA.
- Phenylpyruvate <=> L-Phenylalanine. L-Phenylalanine + 2-Oxoglutarate <=> Phenylpyruvate + L-Glutamate (R00694, EC 2.6.1.1). Catalysed by aspartate aminotransferase: U0O11_12395.
- L-Arogenate <=> L-Phenylalanine. L-Arogenate <=> L-Phenylalanine + H2O + CO2 (R00691, EC 4.2.1.51). Catalysed by chorismate mutase / prephenate dehydratase: pheA.
- L-Glutamate + L-Cysteine => gamma-L-Glutamyl-L-cysteine. ATP + L-Glutamate + L-Cysteine <=> ADP + Orthophosphate + gamma-L-Glutamyl-L-cysteine (R00894, EC 6.3.2.2). Catalysed by glutamate---cysteine ligase: gshA (U0O11_13475).
- trans,trans-Farnesyl diphosphate <=> di-trans,poly-cis-Undecaprenyl diphosphate. trans,trans-Farnesyl diphosphate + 8 Isopentenyl diphosphate <=> di-trans,poly-cis-Undecaprenyl diphosphate + 8 Diphosphate (R06447, EC 2.5.1.31). Catalysed by undecaprenyl diphosphate synthase: uppS (U0O11_15760).
- trans,trans-Farnesyl diphosphate <=> all-trans-Octaprenyl diphosphate. trans,trans-Farnesyl diphosphate + 5 Isopentenyl diphosphate <=> all-trans-Octaprenyl diphosphate + 5 Diphosphate (R09248, EC 2.5.1.90). Catalysed by octaprenyl-diphosphate synthase: ispB (U0O11_16510).
- Acyl-carrier protein + Malonyl-CoA <=> Malonyl-[acyl-carrier protein]. Malonyl-CoA + Acyl-carrier protein <=> CoA + Malonyl-[acyl-carrier protein] (R01626, EC 2.3.1.39). Catalysed by [acyl-carrier-protein] S-malonyltransferase: fabD (U0O11_04440).
- Acetyl-CoA <=> Malonyl-CoA. ATP + Acetyl-CoA + HCO3- <=> ADP + Orthophosphate + Malonyl-CoA (R00742, EC 6.4.1.2). Catalysed by acetyl-CoA carboxylase, biotin carboxylase subunit: accC (U0O11_04030); acetyl-CoA carboxylase carboxyl transferase subunit beta: accD (U0O11_05070); acetyl-CoA carboxylase biotin carboxyl carrier protein: accB (U0O11_04035).
- Acetate <=> Acetyl-CoA. ATP + Acetate + CoA <=> AMP + Diphosphate + Acetyl-CoA (R00235, EC 6.2.1.1). Catalysed by acetyl-CoA synthetase: U0O11_02745, acs (U0O11_14845).
- Propanoyl-CoA + Acetyl-CoA <=> 2-Methylacetoacetyl-CoA. Propanoyl-CoA + Acetyl-CoA <=> CoA + 2-Methylacetoacetyl-CoA (R00927, EC 2.3.1.16). Catalysed by acetyl-CoA acyltransferase: fadA.
- Acetaldehyde <=> Acetate. Acetaldehyde + NADP+ + H2O <=> Acetate + NADPH + H+ (R00711, EC 1.2.1.-). Catalysed by aldehyde dehydrogenase: U0O11_02400.
- Malonyl-CoA <=> Dodecanoyl-[acyl-carrier protein]. Malonyl-CoA + Acetyl-CoA <=> Dodecanoyl-[acyl-carrier protein] (R11671). Catalysed by 3-oxoacyl-[acyl-carrier protein] reductase: U0O11_04190; [acyl-carrier-protein] S-malonyltransferase: fabD.
- L-Aspartate <=> Oxaloacetate. L-Aspartate + 2-Oxoglutarate <=> Oxaloacetate + L-Glutamate (R00355, EC 2.6.1.1). Catalysed by aspartate aminotransferase: U0O11_12395.
- Pyruvate <=> Phosphoenolpyruvate. ATP + Pyruvate + H2O <=> AMP + Phosphoenolpyruvate + Orthophosphate (R00199, EC 2.7.9.2). Catalysed by pyruvate, water dikinase: ppsA (U0O11_12585).
- Pyruvate <=> Phosphoenolpyruvate. ATP + Pyruvate <=> ADP + Phosphoenolpyruvate (R00200, EC 2.7.1.40). Catalysed by pyruvate kinase: pyk (U0O11_04210).
- Pyruvate <=> Acetyl-CoA. Pyruvate + CoA + NAD+ <=> Acetyl-CoA + CO2 + NADH + H+ (R00209, EC 1.2.1.104). Catalysed by pyruvate dehydrogenase E1 component: aceE (U0O11_14900); dihydrolipoyl dehydrogenase: lpdA, U0O11_05770; pyruvate dehydrogenase E2 component (dihydrolipoyllysine-residue acetyltransferase): aceF (U0O11_14895).
- L-Tyrosine <=> 3-(4-Hydroxyphenyl)pyruvate. L-Tyrosine + 2-Oxoglutarate <=> 3-(4-Hydroxyphenyl)pyruvate + L-Glutamate (R00734, EC 2.6.1.1). Catalysed by aspartate aminotransferase: U0O11_12395.
- Dimethylallyl diphosphate <=> tRNA containing 6-isopentenyladenosine. Dimethylallyl diphosphate + tRNA adenine <=> Diphosphate + tRNA containing 6-isopentenyladenosine (R01122, EC 2.5.1.75). Catalysed by tRNA dimethylallyltransferase: miaA (U0O11_05325).
- Dimethylallyl diphosphate <=> 1-Hydroxy-2-methyl-2-butenyl 4-diphosphate. Dimethylallyl diphosphate + 2 Oxidized ferredoxin + H2O <=> 1-Hydroxy-2-methyl-2-butenyl 4-diphosphate + 2 Reduced ferredoxin + 2 H+ (R08210, EC 1.17.7.4). Catalysed by 4-hydroxy-3-methylbut-2-en-1-yl diphosphate reductase: ispH.
- 2-Oxoglutarate <=> Succinyl-CoA. 2-Oxoglutarate + CoA + NAD+ <=> Succinyl-CoA + CO2 + NADH + H+ (R08549, EC 1.2.1.105). Catalysed by dihydrolipoyl dehydrogenase: lpdA, U0O11_05770; 2-oxoglutarate dehydrogenase E2 component (dihydrolipoamide succinyltransferase): odhB (U0O11_02530).
- L-Glutamate <=> 2-Oxoglutarate. 2 L-Glutamate + NADP+ <=> L-Glutamine + 2-Oxoglutarate + NADPH + H+ (R00114, EC 1.4.1.13). Catalysed by glutamate synthase (NADPH) large chain: gltB (U0O11_15505).
- L-Glutamate <=> L-Glutamyl 5-phosphate. ATP + L-Glutamate <=> ADP + L-Glutamyl 5-phosphate (R00239, EC 2.7.2.11). Catalysed by glutamate 5-kinase: proB (U0O11_16490).
- L-Glutamate <=> N-Acetyl-L-glutamate. Acetyl-CoA + L-Glutamate <=> CoA + N-Acetyl-L-glutamate (R00259, EC 2.3.1.1). Catalysed by glutamate N-acetyltransferase / amino-acid N-acetyltransferase: argJ (U0O11_03680); amino-acid N-acetyltransferase: argA (U0O11_01930).
- N-Acetyl-L-glutamate <=> N-Acetyl-L-glutamate 5-phosphate. ATP + N-Acetyl-L-glutamate <=> ADP + N-Acetyl-L-glutamate 5-phosphate (R02649, EC 2.7.2.8). Catalysed by acetylglutamate kinase: argB (U0O11_15920).
- L-Glutamate + L-Aspartate 4-semialdehyde <=> 2-Oxoglutarate + L-2,4-Diaminobutanoate (R06977, EC 2.6.1.76). Catalysed by diaminobutyrate-2-oxoglutarate transaminase: ectB (U0O11_08600).
- Uroporphyrinogen I <=> Coproporphyrinogen I. Uroporphyrinogen I <=> Coproporphyrinogen I + 4 CO2 (R04972, EC 4.1.1.37). Catalysed by uroporphyrinogen decarboxylase: hemE.
- Heme <=> Heme O. Heme + H2O + trans,trans-Farnesyl diphosphate <=> Heme O + Diphosphate (R07411, EC 2.5.1.141). Catalysed by heme o synthase: cyoE (U0O11_02185).
- Heme O <=> Heme A. Heme O + H2O + 2 Acceptor <=> Heme A + 2 Reduced acceptor (R07412, EC 1.17.99.9). Catalysed by heme a synthase: U0O11_04800.
- 3-Phospho-D-glycerate <=> 3-Phosphonooxypyruvate. 3-Phospho-D-glycerate + NAD+ <=> 3-Phosphonooxypyruvate + NADH + H+ (R01513, EC 1.1.1.95). Catalysed by D-3-phosphoglycerate dehydrogenase / 2-oxoglutarate reductase: U0O11_11005.
- L-Serine <=> O-Phospho-L-serine. O-Phospho-L-serine + H2O <=> L-Serine + Orthophosphate (R00582, EC 3.1.3.3). Catalysed by phosphoserine phosphatase: serB (U0O11_05245).
- O-Phospho-L-serine <=> 3-Phosphonooxypyruvate. O-Phospho-L-serine + 2-Oxoglutarate <=> 3-Phosphonooxypyruvate + L-Glutamate (R04173, EC 2.6.1.52). Catalysed by phosphoserine aminotransferase: serC (U0O11_13540).
- L-Cystathionine <=> L-Homocysteine. L-Cystathionine + H2O <=> L-Homocysteine + Ammonia + Pyruvate (R01286, EC 4.4.1.13). Catalysed by cysteine-S-conjugate beta-lyase: U0O11_16205.
- L-Homocysteine <=> L-Methionine. 5-Methyltetrahydrofolate + L-Homocysteine <=> Tetrahydrofolate + L-Methionine (R00946, EC 2.1.1.13). Catalysed by 5-methyltetrahydrofolate--homocysteine methyltransferase: metH (U0O11_08620).
- 2-(2'-Methylthio)ethylmalic acid <=> 3-(2'-Methylthio)ethylmalic acid (R08620, EC 4.2.1.170). Catalysed by 3-isopropylmalate/(R)-2-methylmalate dehydratase large subunit: leuC.
- 2-Oxo-5-methylthiopentanoic acid <=> Homomethionine. 2-Oxo-5-methylthiopentanoic acid + L-Amino acid <=> Homomethionine + 2-Oxo acid (R08622, EC 2.6.1.-). Catalysed by branched-chain amino acid aminotransferase: U0O11_01370.
- L-Homocysteine <=> L-Methionine. S-Methyl-L-methionine + L-Homocysteine <=> 2 L-Methionine (R11063, EC 2.1.1.10). Catalysed by homocysteine S-methyltransferase: mmuM (U0O11_09170).
- D-Glycerate <=> 2-Phospho-D-glycerate. D-Glycerate + ATP <=> 2-Phospho-D-glycerate + ADP (R08572, EC 2.7.1.165). Catalysed by glycerate 2-kinase: U0O11_11895.
- 2-Phospho-D-glycerate <=> Phosphoenolpyruvate. 2-Phospho-D-glycerate <=> Phosphoenolpyruvate + H2O (R00658, EC 4.2.1.11). Catalysed by enolase 1/2/3: eno (U0O11_15485).
- 2-Phospho-D-glycerate <=> 3-Phospho-D-glycerate (R01518, EC 5.4.2.12). Catalysed by 2,3-bisphosphoglycerate-independent phosphoglycerate mutase: gpmI (U0O11_00170).
- Ammonia <=> L-Glutamine. L-Glutamine + H2O <=> L-Glutamate + Ammonia (R00256, EC 3.5.1.2, 6.3.5.5). Catalysed by glutaminase: glsB (U0O11_03995); carbamoyl-phosphate synthase large subunit: carB; carbamoyl-phosphate synthase small subunit: carA.
- L-Proline <=> (S)-1-Pyrroline-5-carboxylate. L-Proline + Quinone <=> (S)-1-Pyrroline-5-carboxylate + Hydroquinone (R01253, EC 1.5.5.2). Catalysed by RHH-type transcriptional regulator, proline utilization regulon repressor / proline dehydrogenase / delta 1-pyrroline-5-carboxylate dehydrogenase: putA (U0O11_05590).
- ATP + Glycerol <=> ADP + sn-Glycerol 3-phosphate (R00847, EC 2.7.1.30). Catalysed by glycerol kinase: glpK (U0O11_12170).
- CDP-diacylglycerol <=> Phosphatidylserine. CDP-diacylglycerol + L-Serine <=> CMP + Phosphatidylserine (R01800, EC 2.7.8.8). Catalysed by CDP-diacylglycerol---serine O-phosphatidyltransferase: pssA (U0O11_16325).
- Phosphatidylserine <=> Phosphatidylethanolamine. Phosphatidylserine <=> Phosphatidylethanolamine + CO2 (R02055, EC 4.1.1.65). Catalysed by phosphatidylserine decarboxylase: asd (U0O11_05275).
- ADP <=> ATP. ATP + NDP <=> ADP + Nucleoside triphosphate (R00331, EC 2.7.4.6). Catalysed by nucleoside-diphosphate kinase: ndk (U0O11_14650).
- N-Acetyl-L-glutamate 5-semialdehyde <=> N-Acetyl-L-glutamate 5-phosphate. N-Acetyl-L-glutamate 5-semialdehyde + Orthophosphate + NADP+ <=> N-Acetyl-L-glutamate 5-phosphate + NADPH + H+ (R03443, EC 1.2.1.38). Catalysed by N-acetyl-gamma-glutamyl-phosphate reductase: argC (U0O11_17485).
- S-Adenosylmethioninamine + Putrescine <=> Spermidine. S-Adenosylmethioninamine + Putrescine <=> 5'-Methylthioadenosine + Spermidine (R01920, EC 2.5.1.16). Catalysed by spermidine synthase: speE (U0O11_00280).
- sn-Glycerol 3-phosphate <=> Glycerone phosphate. sn-Glycerol 3-phosphate + NAD+ <=> Glycerone phosphate + NADH + H+ (R00842, EC 1.1.1.94). Catalysed by glycerol-3-phosphate dehydrogenase (NAD(P)+): U0O11_04945.
- sn-Glycerol 3-phosphate <=> Glycerone phosphate. sn-Glycerol 3-phosphate + NADP+ <=> Glycerone phosphate + NADPH + H+ (R00844, EC 1.1.1.94). Catalysed by glycerol-3-phosphate dehydrogenase (NAD(P)+): U0O11_04945.
- sn-Glycerol 3-phosphate <=> Glycerone phosphate. sn-Glycerol 3-phosphate + FAD <=> Glycerone phosphate + FADH2 (R00848, EC 1.1.5.3). Catalysed by glycerol-3-phosphate dehydrogenase: glpD (U0O11_12180).
- sn-Glycerol 3-phosphate <=> 1-Acyl-sn-glycerol 3-phosphate. sn-Glycerol 3-phosphate + Acyl-CoA <=> 1-Acyl-sn-glycerol 3-phosphate + CoA (R00851, EC 2.3.1.15). Catalysed by glycerol-3-phosphate O-acyltransferase: plsB (U0O11_14865).
- D-Ribulose 5-phosphate <=> D-Xylulose 5-phosphate (R01529, EC 5.1.3.1). Catalysed by ribulose-phosphate 3-epimerase: rpe (U0O11_03045).
- 2-Polyprenyl-6-methoxyphenol <=> 2-Polyprenyl-6-methoxy-1,4-benzoquinone. 2-Polyprenyl-6-methoxyphenol + Oxygen <=> 2-Polyprenyl-6-methoxy-1,4-benzoquinone + H2O (R08773, EC 1.14.13.-). Catalysed by 2-octaprenyl-6-methoxyphenol hydroxylase: ubiH.
- 2-Polyprenyl-6-methoxy-1,4-benzoquinone <=> 2-Polyprenyl-3-methyl-6-methoxy-1,4-benzoquinone. 2-Polyprenyl-6-methoxy-1,4-benzoquinone + S-Adenosyl-L-methionine <=> 2-Polyprenyl-3-methyl-6-methoxy-1,4-benzoquinone + S-Adenosyl-L-homocysteine (R08774). Catalysed by demethylmenaquinone methyltransferase / 2-methoxy-6-polyprenyl-1,4-benzoquinol methylase: ubiE.
- 2-Polyprenyl-3-methyl-6-methoxy-1,4-benzoquinone <=> 2-Polyprenyl-3-methyl-5-hydroxy-6-methoxy-1,4-benzoquinone. 2-Polyprenyl-3-methyl-6-methoxy-1,4-benzoquinone + Reduced acceptor + Oxygen <=> 2-Polyprenyl-3-methyl-5-hydroxy-6-methoxy-1,4-benzoquinone + Acceptor + H2O (R08775, EC 1.14.13.-). Catalysed by 3-demethoxyubiquinol 3-hydroxylase: coq7.
- D-Fructose 1,6-bisphosphate <=> Glycerone phosphate + D-Glyceraldehyde 3-phosphate (R01068, EC 4.1.2.13). Catalysed by fructose-bisphosphate aldolase, class II: fba (U0O11_17075).
- D-Glyceraldehyde 3-phosphate <=> Glycerone phosphate (R01015, EC 5.3.1.1). Catalysed by triosephosphate isomerase (TIM): tpiA (U0O11_00720).
- D-Glyceraldehyde 3-phosphate <=> 3-Phospho-D-glyceroyl phosphate. D-Glyceraldehyde 3-phosphate + Orthophosphate + NAD+ <=> 3-Phospho-D-glyceroyl phosphate + NADH + H+ (R01061, EC 1.2.1.12). Catalysed by glyceraldehyde 3-phosphate dehydrogenase (phosphorylating): gap (U0O11_13360).
- D-Glyceraldehyde 3-phosphate + D-Fructose 6-phosphate <=> D-Erythrose 4-phosphate + D-Xylulose 5-phosphate. D-Fructose 6-phosphate + D-Glyceraldehyde 3-phosphate <=> D-Erythrose 4-phosphate + D-Xylulose 5-phosphate (R01067, EC 2.2.1.1). Catalysed by transketolase: tkt (U0O11_17060).
- D-Glyceraldehyde 3-phosphate + Sedoheptulose 7-phosphate <=> D-Xylulose 5-phosphate + D-Ribose 5-phosphate. Sedoheptulose 7-phosphate + D-Glyceraldehyde 3-phosphate <=> D-Ribose 5-phosphate + D-Xylulose 5-phosphate (R01641, EC 2.2.1.1). Catalysed by transketolase: tkt.
- D-Ribose 5-phosphate <=> D-Ribulose 5-phosphate (R01056, EC 5.3.1.6). Catalysed by ribose 5-phosphate isomerase A: rpiA (U0O11_00115).
- D-Glyceraldehyde 3-phosphate + Sedoheptulose 7-phosphate <=> D-Erythrose 4-phosphate + D-Fructose 6-phosphate. Sedoheptulose 7-phosphate + D-Glyceraldehyde 3-phosphate <=> D-Erythrose 4-phosphate + D-Fructose 6-phosphate (R08575, EC 2.2.1.2). Catalysed by transaldolase: tal (U0O11_02705).
- 2-Oxoadipate <=> Glutaryl-CoA. 2-Oxoadipate + CoA + NAD+ <=> Glutaryl-CoA + CO2 + NADH + H+ (R01933, EC 1.2.1.-). Catalysed by dihydrolipoyl dehydrogenase: lpdA, U0O11_05770; 2-oxoglutarate dehydrogenase E2 component (dihydrolipoamide succinyltransferase): odhB.
- Indole <=> L-Tryptophan. L-Serine + Indole <=> L-Tryptophan + H2O (R00674, EC 4.2.1.20). Catalysed by tryptophan synthase alpha chain: trpA.
- S-Adenosyl-L-methionine <=> S-Adenosylmethioninamine. S-Adenosyl-L-methionine + H+ <=> S-Adenosylmethioninamine + CO2 (R00178, EC 4.1.1.50). Catalysed by S-adenosylmethionine decarboxylase: speD (U0O11_15270).
- Urea-1-carboxylate <=> CO2. Urea-1-carboxylate + H2O <=> 2 CO2 + 2 Ammonia (R00005, EC 3.5.1.54). Catalysed by allophanate hydrolase: atzF (U0O11_06860).
- L-Arginine <=> Agmatine. L-Arginine <=> Agmatine + CO2 (R00566, EC 4.1.1.19). Catalysed by arginine decarboxylase: speA (U0O11_01065).
- Isocitrate <=> Oxalosuccinate. Isocitrate + NADP+ <=> Oxalosuccinate + NADPH + H+ (R01899, EC 1.1.1.42). Catalysed by isocitrate dehydrogenase: icd (U0O11_13780).
- Oxalosuccinate <=> 2-Oxoglutarate. Oxalosuccinate <=> 2-Oxoglutarate + CO2 (R00268, EC 1.1.1.42). Catalysed by isocitrate dehydrogenase: icd.
- alpha-D-Glucose 6-phosphate <=> beta-D-Glucose 6-phosphate (R02739, EC 5.3.1.9). Catalysed by glucose-6-phosphate isomerase: pgi (U0O11_05225), pgi (U0O11_13380).
- beta-D-Glucose 6-phosphate <=> D-Glucono-1,5-lactone 6-phosphate. beta-D-Glucose 6-phosphate + NADP+ <=> D-Glucono-1,5-lactone 6-phosphate + NADPH + H+ (R02736, EC 1.1.1.363, 1.1.1.49). Catalysed by glucose-6-phosphate 1-dehydrogenase: zwf (U0O11_03750).
- D-Glucono-1,5-lactone 6-phosphate <=> 6-Phospho-D-gluconate. D-Glucono-1,5-lactone 6-phosphate + H2O <=> 6-Phospho-D-gluconate (R02035, EC 3.1.1.31). Catalysed by 6-phosphogluconolactonase: pgl (U0O11_03755); 6-phosphogluconolactonase: U0O11_10420.
- 6-Phospho-D-gluconate <=> D-Ribulose 5-phosphate. 6-Phospho-D-gluconate + NADP+ <=> D-Ribulose 5-phosphate + CO2 + NADPH + H+ (R01528, EC 1.1.1.44). Catalysed by 6-phosphogluconate dehydrogenase: gnd (U0O11_01745).
- 6-Phospho-D-gluconate <=> D-Ribulose 5-phosphate. 6-Phospho-D-gluconate + NAD+ <=> D-Ribulose 5-phosphate + CO2 + NADH + H+ (R10221, EC 1.1.1.343). Catalysed by 6-phosphogluconate dehydrogenase: gnd.
- beta-D-Glucose 6-phosphate <=> D-Glucono-1,5-lactone 6-phosphate. beta-D-Glucose 6-phosphate + NAD+ <=> D-Glucono-1,5-lactone 6-phosphate + NADH + H+ (R10907, EC 1.1.1.363). Catalysed by glucose-6-phosphate 1-dehydrogenase: zwf.
- alpha-D-Glucose 6-phosphate <=> beta-D-Fructose 6-phosphate (R02740, EC 5.3.1.9). Catalysed by glucose-6-phosphate isomerase: pgi.
- alpha-D-Glucose 6-phosphate <=> D-Fructose 6-phosphate (R13199, EC 5.3.1.9). Catalysed by glucose-6-phosphate isomerase: pgi.
- D-Glucose 6-phosphate <=> D-Glucose. ATP + D-Glucose <=> ADP + D-Glucose 6-phosphate (R00299, EC 2.7.1.2). Catalysed by glucokinase: glk (U0O11_13370).
- D-Glucose 6-phosphate <=> D-Fructose 6-phosphate (R00771, EC 5.3.1.9). Catalysed by glucose-6-phosphate isomerase: pgi.
- Succinate <=> Succinyl-CoA. ATP + Succinate + CoA <=> ADP + Orthophosphate + Succinyl-CoA (R00405, EC 6.2.1.5). Catalysed by succinyl-CoA synthetase alpha subunit: sucD (U0O11_02545); succinyl-CoA synthetase beta subunit: sucC (U0O11_02540).
- Succinate <=> Fumarate. Quinone + Succinate <=> Hydroquinone + Fumarate (R02164, EC 1.3.5.1). Catalysed by succinate dehydrogenase flavoprotein subunit: sdhA (U0O11_02515); succinate dehydrogenase cytochrome b subunit: sdhC (U0O11_02505); succinate dehydrogenase membrane anchor subunit: sdhD (U0O11_02510).
- Penicillin <=> Penicilloic acid. Penicillin + H2O <=> Penicilloic acid (R06363, EC 3.5.2.6). Catalysed by beta-lactamase class A: bla (U0O11_07360).
- Fe-coproporphyrin III <=> Coproporphyrin III. Fe-coproporphyrin III + 2 H+ <=> Coproporphyrin III + Fe2+ (R11329, EC 4.99.1.9). Catalysed by protoporphyrin/coproporphyrin ferrochelatase: hemH.
- Aminofructose 6-phosphate <=> Iminoerythrose 4-phosphate. Aminofructose 6-phosphate + D-Ribose 5-phosphate <=> Iminoerythrose 4-phosphate + Sedoheptulose 7-phosphate (R06590, EC 2.2.1.1). Catalysed by transketolase: tkt.
- AMP <=> ADP. ATP + AMP <=> 2 ADP (R00127, EC 2.7.4.3). Catalysed by adenylate kinase: adk (U0O11_14885).
- IMP <=> 1-(5'-Phosphoribosyl)-5-formamido-4-imidazolecarboxamide. IMP + H2O <=> 1-(5'-Phosphoribosyl)-5-formamido-4-imidazolecarboxamide (R01127, EC 3.5.4.10). Catalysed by phosphoribosylaminoimidazolecarboxamide formyltransferase / IMP cyclohydrolase: purH (U0O11_04010).
- IMP <=> Xanthosine 5'-phosphate. IMP + NAD+ + H2O <=> Xanthosine 5'-phosphate + NADH + H+ (R01130, EC 1.1.1.205). Catalysed by IMP dehydrogenase: guaB (U0O11_01955).
- Xanthosine 5'-phosphate <=> Xanthine. Xanthosine 5'-phosphate + Diphosphate <=> Xanthine + 5-Phospho-alpha-D-ribose 1-diphosphate (R02142, EC 2.4.2.22). Catalysed by xanthine phosphoribosyltransferase: gpt (U0O11_12100).
- Xanthosine 5'-phosphate <=> Xanthosine. Xanthosine 5'-phosphate + H2O <=> Xanthosine + Orthophosphate (R02719, EC 3.1.3.5). Catalysed by 5'/3'-nucleotidase: surE (U0O11_13230); 5'-nucleotidase / UDP-sugar diphosphatase: ushA (U0O11_07910).
- L-Asparagine <=> L-Aspartate. L-Asparagine + H2O <=> L-Aspartate + Ammonia (R00485, EC 3.5.1.1). Catalysed by L-asparaginase: U0O11_04670.
- Sulfate <=> Adenylyl sulfate. ATP + Sulfate <=> Diphosphate + Adenylyl sulfate (R00529, EC 2.7.7.4). Catalysed by bifunctional enzyme CysN/CysC: cysN (U0O11_10785); sulfate adenylyltransferase subunit 1: cysN (U0O11_05200); sulfate adenylyltransferase subunit 2: cysD (U0O11_05195), cysD (U0O11_10790).
- N-Acetylornithine <=> L-Ornithine. N-Acetylornithine + H2O <=> Acetate + L-Ornithine (R00669, EC 3.5.1.16). Catalysed by acetylornithine deacetylase: argE (U0O11_12355), argE (U0O11_14140).
- Ethanol <=> Acetaldehyde. Ethanol + NAD+ <=> Acetaldehyde + NADH + H+ (R00754, EC 1.1.1.1). Catalysed by alcohol dehydrogenase, propanol-preferring: adhP (U0O11_02405).
- 5-Phosphoribosylamine <=> 5-Phospho-alpha-D-ribose 1-diphosphate. 5-Phosphoribosylamine + Diphosphate + L-Glutamate <=> L-Glutamine + 5-Phospho-alpha-D-ribose 1-diphosphate + H2O (R01072, EC 2.4.2.14). Catalysed by amidophosphoribosyltransferase: purF (U0O11_05090).
- L-Leucine <=> 4-Methyl-2-oxopentanoate. L-Leucine + 2-Oxoglutarate <=> 4-Methyl-2-oxopentanoate + L-Glutamate (R01090, EC 2.6.1.42). Catalysed by branched-chain amino acid aminotransferase: U0O11_01370.
- Butanoyl-CoA <=> Crotonoyl-CoA. Butanoyl-CoA + NAD+ <=> Crotonoyl-CoA + NADH + H+ (R01171, EC 1.3.1.44). Catalysed by enoyl-[acyl-carrier protein] reductase / trans-2-enoyl-CoA reductase (NAD+): fabV (U0O11_14515).
- beta-D-Glucose <=> beta-D-Glucose 6-phosphate. ATP + beta-D-Glucose <=> ADP + beta-D-Glucose 6-phosphate (R01600, EC 2.7.1.2). Catalysed by glucokinase: glk.
- Apo-[acyl-carrier protein] <=> Acyl-carrier protein. CoA + Apo-[acyl-carrier protein] <=> Adenosine 3',5'-bisphosphate + Acyl-carrier protein (R01625, EC 2.7.8.7). Catalysed by holo-[acyl-carrier protein] synthase: acpS (U0O11_04635).
- alpha-D-Glucose <=> alpha-D-Glucose 6-phosphate. ATP + alpha-D-Glucose <=> ADP + alpha-D-Glucose 6-phosphate (R01786, EC 2.7.1.2). Catalysed by glucokinase: glk.
- (S)-3-Hydroxybutanoyl-CoA <=> Acetoacetyl-CoA. (S)-3-Hydroxybutanoyl-CoA + NAD+ <=> Acetoacetyl-CoA + NADH + H+ (R01975, EC 1.1.1.35). Catalysed by 3-hydroxyacyl-CoA dehydrogenase / enoyl-CoA hydratase / 3-hydroxybutyryl-CoA epimerase / enoyl-CoA isomerase: fadB (U0O11_02945).
- (S)-3-Hydroxybutanoyl-CoA <=> Crotonoyl-CoA. (S)-3-Hydroxybutanoyl-CoA <=> Crotonoyl-CoA + H2O (R03026, EC 4.2.1.17). Catalysed by 3-hydroxyacyl-CoA dehydrogenase / enoyl-CoA hydratase / 3-hydroxybutyryl-CoA epimerase / enoyl-CoA isomerase: fadB.
- 5-Phosphoribosylamine <=> 5'-Phosphoribosylglycinamide. ATP + 5-Phosphoribosylamine + Glycine <=> ADP + Orthophosphate + 5'-Phosphoribosylglycinamide (R04144, EC 6.3.4.13). Catalysed by phosphoribosylamine---glycine ligase: purD (U0O11_01675).
- 5'-Phosphoribosylglycinamide <=> 5'-Phosphoribosyl-N-formylglycinamide. 10-Formyltetrahydrofolate + 5'-Phosphoribosylglycinamide <=> Tetrahydrofolate + 5'-Phosphoribosyl-N-formylglycinamide (R04325, EC 2.1.2.2). Catalysed by phosphoribosylglycinamide formyltransferase 1: purN (U0O11_11785).
- 5'-Phosphoribosyl-N-formylglycinamide <=> 2-(Formamido)-N1-(5'-phosphoribosyl)acetamidine. ATP + 5'-Phosphoribosyl-N-formylglycinamide + L-Glutamine + H2O <=> ADP + Orthophosphate + 2-(Formamido)-N1-(5'-phosphoribosyl)acetamidine + L-Glutamate (R04463, EC 6.3.5.3). Catalysed by phosphoribosylformylglycinamidine synthase: purL (U0O11_15050).
- 2-(Formamido)-N1-(5'-phosphoribosyl)acetamidine <=> Aminoimidazole ribotide. ATP + 2-(Formamido)-N1-(5'-phosphoribosyl)acetamidine <=> ADP + Orthophosphate + Aminoimidazole ribotide (R04208, EC 6.3.3.1). Catalysed by phosphoribosylformylglycinamidine cyclo-ligase: purM (U0O11_11780).
- 5-Carboxyamino-1-(5-phospho-D-ribosyl)imidazole <=> 1-(5-Phospho-D-ribosyl)-5-amino-4-imidazolecarboxylate (R07405, EC 5.4.99.18). Catalysed by 5-(carboxyamino)imidazole ribonucleotide mutase: purE (U0O11_01415).
- 1-(5-Phospho-D-ribosyl)-5-amino-4-imidazolecarboxylate <=> 1-(5'-Phosphoribosyl)-5-amino-4-(N-succinocarboxamide)-imidazole. ATP + 1-(5-Phospho-D-ribosyl)-5-amino-4-imidazolecarboxylate + L-Aspartate <=> ADP + Orthophosphate + 1-(5'-Phosphoribosyl)-5-amino-4-(N-succinocarboxamide)-imidazole (R04591, EC 6.3.2.6). Catalysed by phosphoribosylaminoimidazole-succinocarboxamide synthase: purC (U0O11_14955).
- 1-(5'-Phosphoribosyl)-5-amino-4-(N-succinocarboxamide)-imidazole <=> 1-(5'-Phosphoribosyl)-5-amino-4-imidazolecarboxamide. 1-(5'-Phosphoribosyl)-5-amino-4-(N-succinocarboxamide)-imidazole <=> Fumarate + 1-(5'-Phosphoribosyl)-5-amino-4-imidazolecarboxamide (R04559, EC 4.3.2.2). Catalysed by adenylosuccinate lyase: purB (U0O11_13805).
- 1-(5'-Phosphoribosyl)-5-amino-4-imidazolecarboxamide <=> 1-(5'-Phosphoribosyl)-5-formamido-4-imidazolecarboxamide. 10-Formyltetrahydrofolate + 1-(5'-Phosphoribosyl)-5-amino-4-imidazolecarboxamide <=> Tetrahydrofolate + 1-(5'-Phosphoribosyl)-5-formamido-4-imidazolecarboxamide (R04560, EC 2.1.2.3). Catalysed by phosphoribosylaminoimidazolecarboxamide formyltransferase / IMP cyclohydrolase: purH.
- (2S,3S)-3-Hydroxy-2-methylbutanoyl-CoA <=> 2-Methylacetoacetyl-CoA. (2S,3S)-3-Hydroxy-2-methylbutanoyl-CoA + NAD+ <=> 2-Methylacetoacetyl-CoA + NADH + H+ (R04203, EC 1.1.1.35). Catalysed by 3-hydroxyacyl-CoA dehydrogenase / enoyl-CoA hydratase / 3-hydroxybutyryl-CoA epimerase / enoyl-CoA isomerase: fadB.
- (2S,3S)-3-Hydroxy-2-methylbutanoyl-CoA <=> 2-Methylbut-2-enoyl-CoA. (2S,3S)-3-Hydroxy-2-methylbutanoyl-CoA <=> 2-Methylbut-2-enoyl-CoA + H2O (R04204, EC 4.2.1.17). Catalysed by 3-hydroxyacyl-CoA dehydrogenase / enoyl-CoA hydratase / 3-hydroxybutyryl-CoA epimerase / enoyl-CoA isomerase: fadB.
- 2-Octaprenyl-6-methoxy-1,4-benzoquinone <=> 2-Octaprenyl-3-methyl-6-methoxy-1,4-benzoquinone. 2-Octaprenyl-6-methoxy-1,4-benzoquinone + S-Adenosyl-L-methionine <=> 2-Octaprenyl-3-methyl-6-methoxy-1,4-benzoquinone + S-Adenosyl-L-homocysteine (R04990). Catalysed by demethylmenaquinone methyltransferase / 2-methoxy-6-polyprenyl-1,4-benzoquinol methylase: ubiE.
- 2-Octaprenyl-3-methyl-5-hydroxy-6-methoxy-1,4-benzoquinone <=> Ubiquinone-8. 2-Octaprenyl-3-methyl-5-hydroxy-6-methoxy-1,4-benzoquinone + S-Adenosyl-L-methionine <=> Ubiquinone-8 + S-Adenosyl-L-homocysteine (R05614, EC 2.1.1.64). Catalysed by 2-polyprenyl-6-hydroxyphenyl methylase / 3-demethylubiquinone-9 3-methyltransferase: ubiG.
- UDP-glucose <=> D-Glucose 1-phosphate. UTP + D-Glucose 1-phosphate <=> Diphosphate + UDP-glucose (R00289, EC 2.7.7.9). Catalysed by UTP--glucose-1-phosphate uridylyltransferase: galU (U0O11_08390).
- Enzyme N6-(dihydrolipoyl)lysine + NAD+ <=> Enzyme N6-(lipoyl)lysine + NADH + H+ (R07618, EC 1.8.1.4). Catalysed by dihydrolipoyl dehydrogenase: lpdA, U0O11_05770.

[Other genes on the map]
- glpE (U0O11_15220): thiosulfate sulfurtransferase [K02439; EC 2.8.1.1]
- plsX (U0O11_04435): phosphate acyltransferase [K03621; EC 2.3.1.274]

[Modules complete in this genome]
- Valine/isoleucine biosynthesis, pyruvate => valine / 2-oxobutanoate => isoleucine (M00019)
- Cysteine biosynthesis, serine => cysteine (M00021)
- Shikimate pathway, phosphoenolpyruvate + erythrose-4P => chorismate (M00022)
- Tryptophan biosynthesis, chorismate => tryptophan (M00023)
- Riboflavin biosynthesis, plants and bacteria, GTP => riboflavin/FMN/FAD (M00125)
- Histidine biosynthesis, PRPP => histidine (M00026)
- Ubiquinone biosynthesis, prokaryotes, chorismate (+ polyprenyl-PP) => ubiquinol (M00117)
- Pantothenate biosynthesis, valine/L-aspartate => pantothenate (M00119)
- Heme biosynthesis, plants and bacteria, glutamate => heme (M00121)
- Leucine biosynthesis, 2-oxoisovalerate => 2-oxoisocaproate (M00432)
- dTDP-L-Rha biosynthesis, Glc-1P => dTDP-L-Rha (M00793)
